# Chlorocyclohexane and chlorobenzene degradation - Pantoea sp. PSNIH2
KEGG pathway panp00361
Organism: Pantoea sp. PSNIH2 (Prokaryotes > Bacteria > Enterobacteria > Pantoea)
Derived from the reference map by orthology, which does not show that the pathway is active here.
Class: Metabolism > Xenobiotics biodegradation and metabolism

[Reactions]
  2,5-Dichloro-carboxymethylenebut-2-en-4-olide => 2,5-Dichloro-4-oxohex-2-enedioate. 2,5-Dichloro-carboxymethylenebut-2-en-4-olide + H2O <=> 2,5-Dichloro-4-oxohex-2-enedioate (R06835, EC 3.1.1.45). Catalysed by carboxymethylenebutenolidase: PSNIH2_16380.
  cis-2-Chloro-4-carboxymethylenebut-2-en-1,4-olide => 2-Chloromaleylacetate. cis-2-Chloro-4-carboxymethylenebut-2-en-1,4-olide + H2O <=> 2-Chloromaleylacetate (R05511, EC 3.1.1.45). Catalysed by carboxymethylenebutenolidase: PSNIH2_16380.
  trans-4-Carboxymethylenebut-2-en-4-olide => 2-Maleylacetate. trans-4-Carboxymethylenebut-2-en-4-olide + H2O <=> 2-Maleylacetate (R06838, EC 3.1.1.45). Catalysed by carboxymethylenebutenolidase: PSNIH2_16380.
  cis-4-Carboxymethylenebut-2-en-4-olide => 2-Maleylacetate. cis-4-Carboxymethylenebut-2-en-4-olide + H2O <=> 2-Maleylacetate (R03893, EC 3.1.1.45). Catalysed by carboxymethylenebutenolidase: PSNIH2_16380.
  Protoanemonin => cis-Acetylacrylate. Protoanemonin + H2O <=> cis-Acetylacrylate (R05510, EC 3.1.1.45). Catalysed by carboxymethylenebutenolidase: PSNIH2_16380.
  2,3,5-Trichlorodienelactone => 2,3,5-Trichloromaleylacetate. 2,3,5-Trichlorodienelactone + H2O <=> 2,3,5-Trichloromaleylacetate (R09136, EC 3.1.1.45). Catalysed by carboxymethylenebutenolidase: PSNIH2_16380.
